A KEGG organism pathway
Organism: Gossypium hirsutum (upland cotton) (Eukaryotes > Plants > Eudicots > Mallow family) (part 3 of 7)
Derived from the reference map by orthology, which does not show that the pathway is active here.

Reaction sequence 21:
Step 6: (S)-Malate <=> Oxaloacetate. (S)-Malate + NAD+ <=> Oxaloacetate + NADH + H+ (R00342, EC 1.1.1.37). Catalysed by malate dehydrogenase: 107890568, 107897068, 107936241, 107938660, 107940531, 107947482, 121220994; malate dehydrogenase: 107886143, 107903665, 107912129, 107917747, 107917950, 107922020, 107925450, 107926717, 107935268, 107948725, 107949820, 107950511, 107953505, 121202959.

Reaction sequence 22:
Step 1: L-Aspartate <=> 4-Phospho-L-aspartate. Reaction R00480 (107912377, 107924660, 107934909, 107935849, 107909137, 107928365), as in step 1 of reaction sequence 13.
Step 2: 4-Phospho-L-aspartate <=> L-Aspartate 4-semialdehyde. Reaction R02291 (107913502, 107920710, 107938728), as in step 2 of reaction sequence 13.
Step 3: L-Aspartate 4-semialdehyde <=> L-Homoserine. L-Homoserine + NAD+ <=> L-Aspartate 4-semialdehyde + NADH + H+ (R01773, EC 1.1.1.3). Catalysed by bifunctional aspartokinase / homoserine dehydrogenase 1: 107909137, 107928365. Alternatively: L-Homoserine + NADP+ <=> L-Aspartate 4-semialdehyde + NADPH + H+ (R01775, EC 1.1.1.3). Catalysed by bifunctional aspartokinase / homoserine dehydrogenase 1: 107909137, 107928365.
Step 4: L-Homoserine <=> O-Phospho-L-homoserine. ATP + L-Homoserine <=> ADP + O-Phospho-L-homoserine (R01771, EC 2.7.1.39). Catalysed by homoserine kinase: 107908983, 107940824.
Step 5: O-Phospho-L-homoserine <=> L-Threonine. O-Phospho-L-homoserine + H2O <=> L-Threonine + Orthophosphate (R01466, EC 4.2.3.1). Catalysed by threonine synthase: 107897428, 107901092, 107907118, 107916403, 107958770.

Reaction sequence 23:
Step 1: L-Phenylalanine <=> trans-Cinnamate. Reaction R00697 (107891138, 107897711, 107898808, 107899351, 107901087, 107905303, 107915817, 107937172, 107944640, 107947805, 107948312, 121203612, 121206206), as in step 1 of reaction sequence 3.
Step 2: trans-Cinnamate <=> 4-Coumarate. Reaction R02253 (107896573, 107913579, 107916264, 107936045, 107957678), as in step 2 of reaction sequence 3.
Step 3: 4-Coumarate <=> p-Coumaroyl-CoA. Reaction R01616 (107886731, 107888070, 107891158, 107897473, 107906026, 107907481, 107908281, 107912089, 107913823, 107921605, 107924212, 107924716, 107927147, 107927154, 107931451, 107936009, 107938562, 107941372, 107942427, 107950562, 107958337, 107963914, 121219323, 121229197), as in step 4 of reaction sequence 3.
Step 4: p-Coumaroyl-CoA <=> Naringenin chalcone. p-Coumaroyl-CoA + 3 Malonyl-CoA <=> Naringenin chalcone + 4 CoA + 3 CO2 (R01613, EC 2.3.1.74). Catalysed by chalcone synthase: 107888447, 107888463, 107897115, 107897841, 107897842, 107912380, 107914126, 107914136, 107914891, 107914895, 107915293, 107927759, 107934810, 107934821, 107957085.
Step 5: Naringenin chalcone <=> Naringenin. Naringenin <=> Naringenin chalcone (R02446, EC 5.5.1.6). Catalysed by chalcone isomerase: 107886193, 107931587, 107940815, 107962221.

Reaction sequence 24:
Step 1: 9'-cis-Neoxanthin <=> Xanthoxin. 9'-cis-Neoxanthin + Oxygen <=> Xanthoxin + C25-Allenic-apo-aldehyde (R06952, EC 1.13.11.51). Catalysed by 9-cis-epoxycarotenoid dioxygenase: 107890583, 107901883, 107905887, 107909170, 107912930, 107913606, 107914792, 107918579, 107928268, 107936154, 107936185, 107942317, 107942497, 107946820, 107947364.
Step 2: New starting compound: 9-cis-Violaxanthin <=> Xanthoxin. 9-cis-Violaxanthin + Oxygen <=> Xanthoxin + C25-Epoxy-apo-aldehyde (R06953, EC 1.13.11.51). Catalysed by 9-cis-epoxycarotenoid dioxygenase: 107890583, 107901883, 107905887, 107909170, 107912930, 107913606, 107914792, 107918579, 107928268, 107936154, 107936185, 107942317, 107942497, 107946820, 107947364.
Step 3: Xanthoxin <=> Abscisic aldehyde. Xanthoxin + NAD+ <=> Abscisic aldehyde + NADH + H+ (R06954, EC 1.1.1.288). Catalysed by xanthoxin dehydrogenase: 107920536, 107933310.
Step 4: Abscisic aldehyde <=> Abscisate. Abscisic aldehyde + H2O + Oxygen <=> Abscisate + Hydrogen peroxide (R06957, EC 1.2.3.14). Catalysed by abscisic-aldehyde oxidase: 107901939, 107944539, 107954237, 107959240, 121229283.

Reaction sequence 25:
Step 1: 3-Methyl-2-oxobutanoic acid + Acetyl-CoA <=> alpha-Isopropylmalate. alpha-Isopropylmalate + CoA <=> Acetyl-CoA + 3-Methyl-2-oxobutanoic acid + H2O (R01213, EC 2.3.3.13). Catalysed by 2-isopropylmalate synthase: 107887273, 107903771, 107910176, 107914697.
Step 2: alpha-Isopropylmalate <=> (2R,3S)-3-Isopropylmalate. alpha-Isopropylmalate <=> 2-Isopropylmaleate + H2O (R03968, EC 4.2.1.33). Catalysed by 3-isopropylmalate/(R)-2-methylmalate dehydratase large subunit: 107888894, 107888895, 107891889, 107891890, 107929168, 107930430; 3-isopropylmalate/(R)-2-methylmalate dehydratase small subunit: 107898889, 107949221, 121214804, 121215948. Then: (2R,3S)-3-Isopropylmalate <=> 2-Isopropylmaleate + H2O (R04001, EC 4.2.1.33). Catalysed by 3-isopropylmalate/(R)-2-methylmalate dehydratase large subunit: 107888894, 107888895, 107891889, 107891890, 107929168, 107930430; 3-isopropylmalate/(R)-2-methylmalate dehydratase small subunit: 107898889, 107949221, 121214804, 121215948.
Step 3: (2R,3S)-3-Isopropylmalate => 4-Methyl-2-oxopentanoate. (2R,3S)-3-Isopropylmalate + NAD+ <=> (2S)-2-Isopropyl-3-oxosuccinate + NADH + H+ (R04426, EC 1.1.1.85). Catalysed by 3-isopropylmalate dehydrogenase: 107897280, 107914151. Then: 4-Methyl-2-oxopentanoate + CO2 <=> (2S)-2-Isopropyl-3-oxosuccinate (R01652). Non-enzymatic.

Reaction sequence 26:
Step 1: L-Tryptophan <=> Tryptamine. L-Tryptophan <=> Tryptamine + CO2 (R00685, EC 4.1.1.105, 4.1.1.28). Catalysed by aromatic-L-amino-acid/L-tryptophan decarboxylase: 107895446, 107922385, 107928801, 107934214, 107952740, 107953442, 121203656, 121232334.
Step 2: Tryptamine <=> Serotonin. Tryptamine + [Reduced NADPH---hemoprotein reductase] + Oxygen <=> Serotonin + [Oxidized NADPH---hemoprotein reductase] + H2O (R12659, EC 1.14.14.186). Catalysed by tryptamine 5-hydroxylase: 107931844, 121222642.
Step 3: Serotonin <=> N-Acetylserotonin. Acetyl-CoA + Serotonin <=> CoA + N-Acetylserotonin (R02911, EC 2.3.1.87). Catalysed by aralkylamine N-acetyltransferase: 107888830, 107895041, 107918288, 107951054.
Step 4: N-Acetylserotonin <=> Melatonin. S-Adenosyl-L-methionine + N-Acetylserotonin <=> S-Adenosyl-L-homocysteine + Melatonin (R03130, EC 2.1.1.4). Catalysed by caffeic acid 3-O-methyltransferase / acetylserotonin O-methyltransferase / flavone 3'-O-methyltransferase: 107889315, 107889317, 107891421, 107893152, 107895385, 107895907, 107909353, 107915194, 107915880, 107922183, 107929569, 107929578, 107929579, 107929580, 107936289, 107936296, 107937281, 107937285, 107939017, 107940407, 107940417, 107947186, 107948794, 121203455, 121222500, 121224358; acetylserotonin O-methyltransferase, plant: 107886757, 107886758, 107886759, 107909265, 107909307, 107932313, 107932320, 107945081, 107945082, 107961818.

Reaction sequence 27:
Step 1: Lycopene <=> delta-Carotene (R06963, EC 5.5.1.18). Catalysed by lycopene epsilon-cyclase: 107907128, 107932206, 107937734, 107944259.
Step 2: delta-Carotene <=> alpha-Carotene (R06962, EC 5.5.1.19). Catalysed by lycopene beta-cyclase: 107935548, 107954454.
Step 3: alpha-Carotene <=> Zeinoxanthin. alpha-Carotene + 2 Reduced ferredoxin + H+ + Oxygen <=> Zeinoxanthin + 2 Oxidized ferredoxin + H2O (R07530, EC 1.14.15.24). Catalysed by beta-carotene 3-hydroxylase: 107890752, 107930284, 107947054, 107947686, 107948080, 121211198.
Step 4: Zeinoxanthin <=> Lutein. Zeinoxanthin + [Reduced NADPH---hemoprotein reductase] + Oxygen <=> Lutein + [Oxidized NADPH---hemoprotein reductase] + H2O (R07531, EC 1.14.14.158). Catalysed by carotenoid epsilon hydroxylase: 121209533, 121223568.

Reaction sequence 28:
Step 1: Violaxanthin <=> Antheraxanthin. Violaxanthin + Ascorbate <=> Antheraxanthin + Dehydroascorbate + H2O (R07178, EC 1.23.5.1). Catalysed by violaxanthin de-epoxidase: 107892463, 107961898.
Step 2: Antheraxanthin <=> Zeaxanthin. Antheraxanthin + Ascorbate <=> Zeaxanthin + Dehydroascorbate + H2O (R07179, EC 1.23.5.1). Catalysed by violaxanthin de-epoxidase: 107892463, 107961898.
Step 3: Zeaxanthin <=> Antheraxanthin. Zeaxanthin + 2 Reduced ferredoxin + 2 H+ + Oxygen <=> Antheraxanthin + 2 Oxidized ferredoxin + H2O (R06946, EC 1.14.15.21). Catalysed by zeaxanthin epoxidase: 107897837, 107913245.
Step 4: Antheraxanthin <=> Violaxanthin. Antheraxanthin + 2 Reduced ferredoxin + 2 H+ + Oxygen <=> Violaxanthin + 2 Oxidized ferredoxin + H2O (R06947, EC 1.14.15.21). Catalysed by zeaxanthin epoxidase: 107897837, 107913245.

Reaction sequence 29:
Step 1: Lycopene <=> gamma-Carotene (R05341, EC 5.5.1.19). Catalysed by lycopene beta-cyclase: 107935548, 107954454.
Step 2: gamma-Carotene <=> beta-Carotene (R03824, EC 5.5.1.19). Catalysed by lycopene beta-cyclase: 107935548, 107954454.
Step 3: beta-Carotene <=> beta-Cryptoxanthin. beta-Carotene + 2 Reduced ferredoxin + H+ + Oxygen <=> beta-Cryptoxanthin + 2 Oxidized ferredoxin + H2O (R07558, EC 1.14.15.24). Catalysed by beta-carotene 3-hydroxylase: 107890752, 107930284, 107947054, 107947686, 107948080, 121211198.
Step 4: beta-Cryptoxanthin <=> Zeaxanthin. beta-Cryptoxanthin + 2 Reduced ferredoxin + H+ + Oxygen <=> Zeaxanthin + 2 Oxidized ferredoxin + H2O (R07559, EC 1.14.15.24). Catalysed by beta-carotene 3-hydroxylase: 107890752, 107930284, 107947054, 107947686, 107948080, 121211198.

Reaction sequence 30:
Step 1: L-Methionine <=> S-Adenosyl-L-methionine. Orthophosphate + Diphosphate + S-Adenosyl-L-methionine <=> ATP + L-Methionine + H2O (R00177, EC 2.5.1.6). Catalysed by S-adenosylmethionine synthetase: 107897154, 107898802, 107899476, 107908751, 107910531, 107910600, 107911137, 107912289, 107922739, 107923999, 107931243, 107951536, 107954389, 121206194, 121209542.
Step 2: S-Adenosyl-L-methionine <=> 1-Aminocyclopropane-1-carboxylate. S-Adenosyl-L-methionine <=> 1-Aminocyclopropane-1-carboxylate + 5'-Methylthioadenosine (R00179, EC 4.4.1.14). Catalysed by 1-aminocyclopropane-1-carboxylate synthase: 107897109, 107899213, 107902833, 107903140, 107905210, 107915933, 107917665, 107932215, 107935250, 107950911, 121217890, 121222422, 121223065, 121223641, 121229227, 121231937; 1-aminocyclopropane-1-carboxylate synthase 1/2/6: 107904481, 107911503, 107923295, 107923331, 107938597, 107945955, 107947061, 107947488, 107949019, 107949506, 107952122, 121220091.
Step 3: 1-Aminocyclopropane-1-carboxylate <=> Ethylene. 1-Aminocyclopropane-1-carboxylate + Ascorbate + Oxygen <=> Ethylene + Cyanide ion + Dehydroascorbate + CO2 + 2 H2O (R07214, EC 1.14.17.4). Catalysed by aminocyclopropanecarboxylate oxidase: 107903979, 107905674, 107905899, 107908352, 107910369, 107912629, 107915412, 107923209, 107932273, 107945007, 107950208, 107951489, 107952114, 107952577, 107954048, 107955055, 107956389, 107957214, 107962059, 121202830, 121231941, 121232137.

Reaction sequence 31:
Step 1: Dimethylallyl diphosphate + Isopentenyl diphosphate <=> Geranyl diphosphate. Dimethylallyl diphosphate + Isopentenyl diphosphate <=> Diphosphate + Geranyl diphosphate (R01658, EC 2.5.1.1). Catalysed by farnesyl diphosphate synthase: 107905701, 107905737, 107922380, 107944620; geranylgeranyl diphosphate synthase, type II: 107896517, 107897524, 107903152, 107905272, 107912003, 107914300, 107914586, 107916920, 107920402, 107922395, 107932731, 107943234, 107957430, 121209656, 121222028, 121222400, 121222401, 121222402; geranyl diphosphate synthase: 107913810, 107937512, 107953314, 107954170.
Step 2: Geranyl diphosphate + Isopentenyl diphosphate <=> trans,trans-Farnesyl diphosphate. Geranyl diphosphate + Isopentenyl diphosphate <=> Diphosphate + trans,trans-Farnesyl diphosphate (R02003, EC 2.5.1.10). Catalysed by farnesyl diphosphate synthase: 107905701, 107905737, 107922380, 107944620; geranylgeranyl diphosphate synthase, type II: 107896517, 107897524, 107903152, 107905272, 107912003, 107914300, 107914586, 107916920, 107920402, 107922395, 107932731, 107943234, 107957430, 121209656, 121222028, 121222400, 121222401, 121222402.
Step 3: trans,trans-Farnesyl diphosphate + Isopentenyl diphosphate <=> Geranylgeranyl diphosphate. trans,trans-Farnesyl diphosphate + Isopentenyl diphosphate <=> Diphosphate + Geranylgeranyl diphosphate (R02061, EC 2.5.1.29). Catalysed by geranylgeranyl diphosphate synthase, type II: 107896517, 107897524, 107903152, 107905272, 107912003, 107914300, 107914586, 107916920, 107920402, 107922395, 107932731, 107943234, 107957430, 121209656, 121222028, 121222400, 121222401, 121222402.

Reaction sequence 32:
Step 1: Chorismate <=> Prephenate (R01715, EC 5.4.99.5). Catalysed by chorismate mutase: 107893865, 107906825, 107911817, 107911820, 107919865, 107922832, 107924693, 107961739.
Step 2: Prephenate <=> L-Arogenate. Oxaloacetate + L-Arogenate <=> L-Aspartate + Prephenate (R01731, EC 2.6.1.78). Catalysed by bifunctional aspartate aminotransferase and glutamate/aspartate-prephenate aminotransferase: 107913684, 107920431, 107954697.
Step 3: L-Arogenate <=> L-Tyrosine. L-Arogenate + NADP+ <=> L-Tyrosine + CO2 + NADPH + H+ (R00733, EC 1.3.1.78). Catalysed by arogenate dehydrogenase (NADP+), plant: 107889341, 107891395, 107901339, 107906447, 107962573.

Reaction sequence 33:
Step 1: Naringenin <=> Dihydrokaempferol. Naringenin + 2-Oxoglutarate + Oxygen <=> Dihydrokaempferol + Succinate + CO2 (R02444, EC 1.14.11.9). Catalysed by naringenin 3-dioxygenase: 107912810, 107912992, 107945804, 121202986.
Step 2: Dihydrokaempferol <=> cis-3,4-Leucopelargonidin. cis-3,4-Leucopelargonidin + NADP+ <=> Dihydrokaempferol + NADPH + H+ (R03123, EC 1.1.1.219). Catalysed by bifunctional dihydroflavonol 4-reductase/flavanone 4-reductase: 107905441, 107935085, 107938889, 107957957.
Step 3: cis-3,4-Leucopelargonidin <=> Pelargonidin. cis-3,4-Leucopelargonidin + 2-Oxoglutarate + Oxygen <=> Pelargonidin + Succinate + CO2 + 2 H2O (R04276, EC 1.14.20.4). Catalysed by anthocyanidin synthase: 107926986, 107930062, 107936429.

Reaction sequence 34:
Step 1: L-Serine <=> O-Acetyl-L-serine. L-Serine + Acetyl-CoA <=> O-Acetyl-L-serine + CoA (R00586, EC 2.3.1.30). Catalysed by serine O-acetyltransferase: 107894457, 107898601, 107917840, 107918549, 107922331, 107932018, 107937839, 107943733.
Step 2: O-Acetyl-L-serine + Hydrogen sulfide <=> L-Cysteine. O-Acetyl-L-serine + Hydrogen sulfide <=> L-Cysteine + Acetate (R00897, EC 2.5.1.47). Catalysed by cysteine synthase: 107893216, 107893217, 107893759, 107894720, 107899147, 107919896, 107919897, 107922294, 107928527, 107928580, 107931162, 121221006, 121221029; L-3-cyanoalanine synthase/ cysteine synthase: 107911578, 107911579, 107924412.

Reaction sequence 35:
Step 1: p-Coumaroyl-CoA <=> Isoliquiritigenin. p-Coumaroyl-CoA + 3 Malonyl-CoA + NADPH + H+ <=> Isoliquiritigenin + 4 CoA + 3 CO2 + NADP+ + H2O (R06568, EC 2.3.1.170). Catalysed by chalcone synthase: 107888447, 107888463, 107897115, 107897841, 107897842, 107912380, 107914126, 107914136, 107914891, 107914895, 107915293, 107927759, 107934810, 107934821, 107957085; chalcone reductase: 107898653, 107933372.
Step 2: Isoliquiritigenin <=> Liquiritigenin (R06556, EC 5.5.1.6). Catalysed by chalcone isomerase: 107886193, 107931587, 107940815, 107962221.

Reaction sequence 36:
Step 1: Homogentisate + all-trans-Nonaprenyl diphosphate <=> 2-Methyl-6-solanyl-1,4-benzoquinol. Homogentisate + all-trans-Nonaprenyl diphosphate <=> 2-Methyl-6-solanyl-1,4-benzoquinol + Diphosphate + CO2 (R08782, EC 2.5.1.117). Catalysed by homogentisate solanesyltransferase: 107889470, 107891223.
Step 2: 2-Methyl-6-solanyl-1,4-benzoquinol <=> Plastoquinol-9. S-Adenosyl-L-methionine + 2-Methyl-6-solanyl-1,4-benzoquinol <=> S-Adenosyl-L-homocysteine + Plastoquinol-9 (R10709, EC 2.1.1.295). Catalysed by MPBQ/MSBQ methyltransferase: 107897057, 107902204, 107914985, 107915302, 107924420, 107924562, 107927797, 107941613.

Reaction sequence 37 (genes listed for only part of it):
Step 1: L-Glutamyl-tRNA(Glu) <=> (S)-4-Amino-5-oxopentanoate. Reaction R04109 (107905198, 107917935, 107922393, 107957857), as in step 2 of reaction sequence 9.
Step 2: (S)-4-Amino-5-oxopentanoate <=> 5-Aminolevulinate. Reaction R02272 (107886228, 107926284, 107949601, 107953580, 121215506), as in step 3 of reaction sequence 9.
Step 3: 5-Aminolevulinate <=> Porphobilinogen. Reaction R00036 (107905017, 107924253), as in step 4 of reaction sequence 9.
Step 4: Porphobilinogen <=> Hydroxymethylbilane. Reaction R00084 (107886892, 107898868, 107909031), as in step 5 of reaction sequence 9.
Step 5: Hydroxymethylbilane <=> Uroporphyrinogen III. Reaction R03165 (107940688, 107958097), as in step 6 of reaction sequence 9.
Step 6: Uroporphyrinogen III <=> Precorrin 2. 2 S-Adenosyl-L-methionine + Uroporphyrinogen III <=> 2 S-Adenosyl-L-homocysteine + Precorrin 2 (R03194, EC 2.1.1.107). Catalysed by uroporphyrin-III C-methyltransferase: 107916337, 121208609.
Step 7: Precorrin 2 <=> Sirohydrochlorin. Reaction R03947. No gene is listed for this step.
Step 8: Sirohydrochlorin <=> Siroheme. Siroheme + 2 H+ <=> Fe2+ + Sirohydrochlorin (R02864, EC 4.99.1.4). Catalysed by sirohydrochlorin ferrochelatase: 107926385, 107938765.

Reaction sequence 38 (genes listed for only part of it):
Step 1: Ammonia <=> L-Glutamine. ATP + L-Glutamate + Ammonia <=> ADP + Orthophosphate + L-Glutamine (R00253, EC 6.3.1.2). Catalysed by glutamine synthetase: 107890600, 107895357, 107898859, 107900114, 107912890, 107918985, 107927707, 107928854, 107935182, 107947371, 107954816, 107957078, 107962250, 121228224.
Step 2: L-Glutamine <=> Carbamoyl phosphate. 2 ATP + L-Glutamine + HCO3- + H2O <=> 2 ADP + Orthophosphate + L-Glutamate + Carbamoyl phosphate (R00575, EC 6.3.5.5). Catalysed by carbamoyl-phosphate synthase large subunit: 107917754, 107939191; carbamoyl-phosphate synthase small subunit: 107890357, 107899531, 107911660, 107913712.
Step 3: Carbamoyl phosphate <=> L-Citrulline. Carbamoyl phosphate + L-Ornithine <=> Orthophosphate + L-Citrulline (R01398, EC 2.1.3.3). Catalysed by ornithine carbamoyltransferase: 107905438, 107943527.
Step 4: L-Citrulline <=> N-(L-Arginino)succinate. ATP + L-Citrulline + L-Aspartate <=> AMP + Diphosphate + N-(L-Arginino)succinate (R01954, EC 6.3.4.5). Catalysed by argininosuccinate synthase: 107941042, 107949646.
Step 5: N-(L-Arginino)succinate <=> L-Arginine. N-(L-Arginino)succinate <=> Fumarate + L-Arginine (R01086, EC 4.3.2.1). Catalysed by argininosuccinate lyase: 107917934, 107922428.
Step 6: L-Arginine <=> CO2 + Ammonia. Reaction R13308. No gene is listed for this step.

Reaction sequence 39 (genes listed for only part of it):
Step 1: L-Valine <=> 3-Methyl-2-oxobutanoic acid. Reaction R01214 (107898986, 107905173, 107905209, 107913347, 107921278, 107922272, 107925432, 107930548, 107938308, 107951135, 107957884, 121217891), as in step 5 of reaction sequence 7.
Step 2: 3-Methyl-2-oxobutanoic acid <=> 2-Dehydropantoate. 5,10-Methylenetetrahydrofolate + 3-Methyl-2-oxobutanoic acid + H2O <=> Tetrahydrofolate + 2-Dehydropantoate (R01226, EC 2.1.2.11). Catalysed by 3-methyl-2-oxobutanoate hydroxymethyltransferase: 107921292, 107930502, 121219828.
Step 3: 2-Dehydropantoate <=> (R)-Pantoate. Reaction R02472. No gene is listed for this step.
Step 4: New starting compound: L-Aspartate <=> beta-Alanine. L-Aspartate <=> beta-Alanine + CO2 (R00489, EC 4.1.1.15). Catalysed by glutamate decarboxylase: 107890877, 107909945, 107918105, 107920960, 107931028, 107937128, 107946304, 107948303, 121206230, 121224454.
Step 5: (R)-Pantoate + beta-Alanine <=> Pantothenate. ATP + (R)-Pantoate + beta-Alanine <=> AMP + Diphosphate + Pantothenate (R02473, EC 6.3.2.1). Catalysed by pantoate--beta-alanine ligase: 107954914, 107955235.

Reaction sequence 40 (genes listed for only part of it):
Step 1: D-Glucose 1-phosphate <=> ADP-glucose. ATP + D-Glucose 1-phosphate <=> Diphosphate + ADP-glucose (R00948, EC 2.7.7.27). Catalysed by glucose-1-phosphate adenylyltransferase: 107898321, 107905442, 107908791, 107912483, 107920177, 107924422, 107927917, 107928448, 107935059, 107938949, 107939672, 107941820, 107942434, 107944132, 107953012, 107954405, 107954730, 107954999, 107955363, 107957958.
Step 2: ADP-glucose <=> Amylose. ADP-glucose + Amylose <=> ADP + Amylose (R02421, EC 2.4.1.21, 2.4.1.242). Catalysed by starch synthase: 107888584, 107890446, 107905928, 107913770, 107925177, 107930206, 107935278, 107935387, 107935913, 107937585, 107938077, 107940767, 107950505, 107955514, 107958271, 107960253, 121218677; granule-bound starch synthase: 107890807, 107911823, 107929513, 107930241, 107947218, 107948245.
Step 3: Amylose <=> Starch (R02110, EC 2.4.1.18). Catalysed by 1,4-alpha-glucan branching enzyme: 107903463, 107910685, 107925642, 107928205, 107932778, 107948121, 107948452, 107951980.
Step 4: Starch <=> Maltodextrin. Starch + n H2O <=> (n+1) Maltodextrin (R11261, EC 3.2.1.68). Catalysed by isoamylase: 107904305, 107905084, 107912414, 107923869, 107931589, 107957785.
Step 5: Maltodextrin <=> 1-alpha-D-[(1->4)-alpha-D-Glucosyl](n-1)-alpha-D-glucopyranoside. Reaction R01824. No gene is listed for this step.
Step 6: 1-alpha-D-[(1->4)-alpha-D-Glucosyl](n-1)-alpha-D-glucopyranoside <=> alpha,alpha-Trehalose. Reaction R11256. No gene is listed for this step.

Reaction sequence 41 (genes listed for only part of it):
Step 1: L-Methionine <=> S-Adenosyl-L-methionine. Reaction R00177 (107897154, 107898802, 107899476, 107908751, 107910531, 107910600, 107911137, 107912289, 107922739, 107923999, 107931243, 107951536, 107954389, 121206194, 121209542), as in step 1 of reaction sequence 30.
Step 2: S-Adenosyl-L-methionine <=> Nicotianamine. 3 S-Adenosyl-L-methionine <=> 3 5'-Methylthioadenosine + Nicotianamine (R00075, EC 2.5.1.43). Catalysed by nicotianamine synthase: 107888338, 107893879, 107894796, 107919611, 107926213, 107927171, 107933758, 121209352, 121217412, 121229198.
Step 3: Nicotianamine <=> 3''-Deamino-3''-oxonicotianamine. Reaction R07277. No gene is listed for this step.
Step 4: 3''-Deamino-3''-oxonicotianamine <=> 2'-Deoxymugineic acid. 2'-Deoxymugineic acid + NAD+ <=> 3''-Deamino-3''-oxonicotianamine + NADH + H+ (R07141, EC 1.1.1.285). Catalysed by 3''-deamino-3''-oxonicotianamine reductase: 107886620, 107886621, 107909614, 107909615, 107909617, 107921200, 107921459, 107927781, 107937488, 107937491, 121203571. Alternatively: 2'-Deoxymugineic acid + NADP+ <=> 3''-Deamino-3''-oxonicotianamine + NADPH + H+ (R07142, EC 1.1.1.285). Catalysed by 3''-deamino-3''-oxonicotianamine reductase: 107886620, 107886621, 107909614, 107909615, 107909617, 107921200, 107921459, 107927781, 107937488, 107937491, 121203571.
Step 5: 2'-Deoxymugineic acid <=> Mugineic acid. Reaction R07185. No gene is listed for this step.
Step 6: Mugineic acid <=> 3-Epihydroxymugineic acid. Reaction R07186. No gene is listed for this step.
Step 7: From the product of step 4: 2'-Deoxymugineic acid <=> 3-Epihydroxy-2'-deoxymugineic acid. Reaction R07187. No gene is listed for this step.
Step 8: 3-Epihydroxy-2'-deoxymugineic acid <=> 3-Epihydroxymugineic acid. Reaction R12826. No gene is listed for this step.

Reaction sequence 42:
Step 1: Chorismate <=> Prephenate. Reaction R01715 (107893865, 107906825, 107911817, 107911820, 107919865, 107922832, 107924693, 107961739), as in step 1 of reaction sequence 32.
Step 2: Prephenate <=> Phenylpyruvate. Prephenate <=> Phenylpyruvate + H2O + CO2 (R01373, EC 4.2.1.51, 4.2.1.91). Catalysed by arogenate/prephenate dehydratase: 107889235, 107889242, 107891499, 107891500, 107901960, 107912788, 107931926, 107932497, 107948798, 107953119, 107954251, 107961995.
Step 3: Phenylpyruvate <=> L-Phenylalanine. L-Phenylalanine + 2-Oxoglutarate <=> Phenylpyruvate + L-Glutamate (R00694, EC 2.6.1.1, 2.6.1.5, 2.6.1.9). Catalysed by aspartate aminotransferase, chloroplastic: 107901617, 107906851, 107962919; tyrosine aminotransferase: 107886791, 107886792, 107894135, 107895254, 107909272, 107918502, 107920617; histidinol-phosphate aminotransferase: 107889370, 107891369; aspartate aminotransferase, cytoplasmic: 107900511, 107900512, 107901245, 107953834, 107953835, 121218468; aspartate aminotransferase, mitochondrial: 107888512, 107896758, 107915381, 107931350; bifunctional aspartate aminotransferase and glutamate/aspartate-prephenate aminotransferase: 107913684, 107920431, 107954697.

Further reactions:
* trans,trans-Farnesyl diphosphate <=> Presqualene diphosphate. 2 trans,trans-Farnesyl diphosphate <=> Diphosphate + Presqualene diphosphate (R00702, EC 2.5.1.21). Catalysed by farnesyl-diphosphate farnesyltransferase: 107908820, 107928014, 107928928, 107937000.
* Presqualene diphosphate <=> Squalene. Presqualene diphosphate + NADPH + H+ <=> Diphosphate + Squalene + NADP+ (R02872, EC 2.5.1.21). Catalysed by farnesyl-diphosphate farnesyltransferase: 107908820, 107928014, 107928928, 107937000.
* Squalene <=> (S)-2,3-Epoxysqualene. Squalene + Oxygen + [Reduced NADPH---hemoprotein reductase] <=> (S)-2,3-Epoxysqualene + [Oxidized NADPH---hemoprotein reductase] + H2O (R02874, EC 1.14.14.17). Catalysed by squalene monooxygenase: 107898505, 107898506, 107898507, 107898509, 107898510, 107898512, 107905167, 107908577, 107916766, 107930592, 107934884, 107934890, 107934901, 107934916, 107934957, 107935261, 107938317, 107938857, 107950526, 107957887.
* Lanosterol <=> 4,4-Dimethyl-5alpha-cholesta-8,14,24-trien-3beta-ol. Lanosterol + 3 [Reduced NADPH---hemoprotein reductase] + 3 Oxygen <=> 4,4-Dimethyl-5alpha-cholesta-8,14,24-trien-3beta-ol + Formate + 3 [Oxidized NADPH---hemoprotein reductase] + 4 H2O (R05640, EC 1.14.14.154). Catalysed by sterol 14alpha-demethylase: 107896963, 107909508, 107941348, 107946187.
* 4,4-Dimethyl-5alpha-cholesta-8,14,24-trien-3beta-ol <=> 14-Demethyllanosterol. 14-Demethyllanosterol + NADP+ <=> 4,4-Dimethyl-5alpha-cholesta-8,14,24-trien-3beta-ol + NADPH + H+ (R05639, EC 1.3.1.70). Catalysed by Delta14-sterol reductase: 107905357, 107942121.
* Zymosterol <=> Fecosterol. S-Adenosyl-L-methionine + Zymosterol <=> S-Adenosyl-L-homocysteine + Fecosterol (R04427, EC 2.1.1.41). Catalysed by sterol 24-C-methyltransferase: 107915814, 107950679.
* Isopentenyl phosphate <=> Isopentenyl diphosphate. ATP + Isopentenyl phosphate <=> ADP + Isopentenyl diphosphate (R10093, EC 2.7.4.26). Catalysed by isopentenyl phosphate kinase: 107893867.
* (S)-2,3-Epoxysqualene <=> beta-Amyrin (R06469, EC 5.4.99.39). Catalysed by beta-amyrin synthase: 107906373, 107958478.
* beta-Amyrin <=> Oleanolic acid. beta-Amyrin + 3 Oxygen + 3 [Reduced NADPH---hemoprotein reductase] <=> Oleanolic acid + 3 [Oxidized NADPH---hemoprotein reductase] + 4 H2O (R10924, EC 1.14.14.126). Catalysed by beta-amyrin 28-monooxygenase: 107895081, 107903232, 107919059, 107919062, 107925135, 107926136, 107930304, 107961323, 107963597, 121204862.
* (+)-Pinoresinol <=> Lariciresinol. Lariciresinol + NADP+ <=> (+)-Pinoresinol + NADPH + H+ (R10225, EC 1.23.1.1). Catalysed by pinoresinol/lariciresinol reductase: 107900659, 107900663, 107929415, 107929420.
* Lariciresinol <=> Secoisolariciresinol. Secoisolariciresinol + NADP+ <=> Lariciresinol + NADPH + H+ (R10226, EC 1.23.1.2). Catalysed by pinoresinol/lariciresinol reductase: 107900659, 107900663, 107929415, 107929420.
* 4-Hydroxybenzoate + all-trans-Polyprenyl diphosphate <=> 4-Hydroxy-3-polyprenylbenzoate. all-trans-Polyprenyl diphosphate + 4-Hydroxybenzoate <=> 4-Hydroxy-3-polyprenylbenzoate + Diphosphate (R05000, EC 2.5.1.39). Catalysed by 4-hydroxybenzoate polyprenyltransferase: 107932616, 107937599, 107946115, 107947569, 121210941.
* 2-Methoxy-6-all-trans-polyprenyl-1,4-benzoquinol <=> 5-Methoxy-2-methyl-3-(all-trans-polyprenyl)benzene-1,4-diol. S-Adenosyl-L-methionine + 2-Methoxy-6-all-trans-polyprenyl-1,4-benzoquinol <=> S-Adenosyl-L-homocysteine + 5-Methoxy-2-methyl-3-(all-trans-polyprenyl)benzene-1,4-diol (R09737, EC 2.1.1.201). Catalysed by 2-methoxy-6-polyprenyl-1,4-benzoquinol methylase: 107918259, 107926104.
* 3,4-Dihydroxy-L-phenylalanine <=> 4,5-seco-Dopa. 3,4-Dihydroxy-L-phenylalanine + Oxygen <=> 4,5-seco-Dopa (R08836, EC 1.13.11.-). Catalysed by 4,5-DOPA dioxygenase extradiol: 121216279.
* Indoleglycerol phosphate <=> Indole. Indoleglycerol phosphate <=> Indole + D-Glyceraldehyde 3-phosphate (R02340, EC 4.2.1.20). Catalysed by tryptophan synthase alpha chain: 107936474, 107940215; tryptophan synthase beta chain: 107919875, 107961973, 121202926, 121203179; tryptophan synthase beta chain: 107895427, 107912895.
* Formononetin <=> 2'-Hydroxyformononetin. Formononetin + [Reduced NADPH---hemoprotein reductase] + Oxygen <=> 2'-Hydroxyformononetin + [Oxidized NADPH---hemoprotein reductase] + H2O (R06560, EC 1.14.14.89, 1.14.14.90). Catalysed by isoflavone/4'-methoxyisoflavone 2'-hydroxylase: 107916731, 107936806, 107945765, 107953970, 107953971.
* Canthaxanthin <=> Phoenicoxanthin. Canthaxanthin + 2 Reduced ferredoxin + H+ + Oxygen <=> Phoenicoxanthin + 2 Oxidized ferredoxin + H2O (R07568, EC 1.14.15.24). Catalysed by beta-carotene 3-hydroxylase: 107890752, 107930284, 107947054, 107947686, 107948080, 121211198.
* Phoenicoxanthin <=> Astaxanthin. Phoenicoxanthin + 2 Reduced ferredoxin + H+ + Oxygen <=> Astaxanthin + 2 Oxidized ferredoxin + H2O (R07572, EC 1.14.15.24). Catalysed by beta-carotene 3-hydroxylase: 107890752, 107930284, 107947054, 107947686, 107948080, 121211198.
* L-Arogenate <=> L-Phenylalanine. L-Arogenate <=> L-Phenylalanine + H2O + CO2 (R00691, EC 4.2.1.51, 4.2.1.91). Catalysed by arogenate/prephenate dehydratase: 107889235, 107889242, 107891499, 107891500, 107901960, 107912788, 107931926, 107932497, 107948798, 107953119, 107954251, 107961995.
* L-Glutamate + L-Cysteine => gamma-L-Glutamyl-L-cysteine. ATP + L-Glutamate + L-Cysteine <=> ADP + Orthophosphate + gamma-L-Glutamyl-L-cysteine (R00894, EC 6.3.2.2). Catalysed by glutamate---cysteine ligase: 107890686, 107896479.
* (S)-2,3-Epoxysqualene <=> Lupeol (R06466, EC 5.4.99.41). Catalysed by lupeol synthase: 107901998, 107944512, 107962932.
* beta-Sitosterol <=> Stigmasterol. beta-Sitosterol + NADPH + H+ + Oxygen <=> Stigmasterol + NADP+ + 2 H2O (R07489, EC 1.14.19.41). Catalysed by sterol 22-desaturase: 107901888, 107905877, 107905878, 107942637, 121203644.
* 24-Methylenecholesterol <=> 24-epi-Campesterol. 24-Methylenecholesterol + NADPH + H+ <=> 24-epi-Campesterol + NADP+ (R11096, EC 1.3.1.-). Catalysed by Delta24-sterol reductase: 107913489, 107919941.
* 24-epi-Campesterol <=> Brassicasterol. 24-epi-Campesterol + NADPH + H+ + Oxygen <=> Brassicasterol + NADP+ + 2 H2O (R11097, EC 1.14.19.41). Catalysed by sterol 22-desaturase: 107901888, 107905877, 107905878, 107942637, 121203644.
* Campest-4-en-3-one <=> 5alpha-Campestan-3-one. Campest-4-en-3-one + NADPH + H+ <=> 5alpha-Campestan-3-one + NADP+ (R07429, EC 1.3.1.22). Catalysed by steroid 5-alpha-reductase: 107899037, 107948867.
* Campestanol <=> 6-Deoxocathasterone. Campestanol + Oxygen + [Reduced NADPH---hemoprotein reductase] <=> 6-Deoxocathasterone + [Oxidized NADPH---hemoprotein reductase] + H2O (R07454, EC 1.14.14.178). Catalysed by steroid 22S-hydroxylase: 107896149, 107913065; steroid 22S-hydroxylase: 107912480, 107922960, 107926035, 107961481.
* 6-Deoxocathasterone <=> 6-Deoxoteasterone. 6-Deoxocathasterone + Oxygen <=> 6-Deoxoteasterone + H2O (R07448, EC 1.14.-.-). Catalysed by 3-epi-6-deoxocathasterone 23-monooxygenase: 107913036, 107936555, 121209822; 3-epi-6-deoxocathasterone 23-monooxygenase: 107906110, 107943285.
* 6-Deoxoteasterone <=> 3-Dehydro-6-deoxoteasterone. 6-Deoxoteasterone + [Reduced NADPH---hemoprotein reductase] + Oxygen <=> 3-Dehydro-6-deoxoteasterone + [Oxidized NADPH---hemoprotein reductase] + 2 H2O (R12965, EC 1.14.19.79). Catalysed by 3beta,22alpha-dihydroxysteroid 3-dehydrogenase: 107931824, 121203585, 121222638, 121230741.

This pathway is Biosynthesis of secondary metabolites - Gossypium hirsutum (upland cotton).
KEGG pathway ghi01110
